A KEGG organism pathway
Organism: Paenibacillus sp. FSL P4-0081 (Prokaryotes > Bacteria > Bacilli > Paenibacillus)
Projected from a reference pathway through KEGG orthologs, so not all of it need apply to this organism.

[Reactions]
L-Asparagine => L-Aspartate. L-Asparagine + H2O <=> L-Aspartate + Ammonia (R00485, EC 3.5.1.1). Catalysed by L-asparaginase: P40081_22875.
Dhurrin => (S)-4-Hydroxymandelonitrile. Dhurrin + H2O <=> (S)-4-Hydroxymandelonitrile + beta-D-Glucose (R10035, EC 3.2.1.21). Catalysed by beta-glucosidase: P40081_26865, P40081_33330, P40081_26065, P40081_27590, P40081_27730, P40081_27795, P40081_30475, P40081_08995, P40081_09015, P40081_01325; beta-glucosidase: P40081_27520, P40081_27595, P40081_27735, P40081_28135, P40081_26920.
Glycine <=> L-Serine. 5,10-Methylenetetrahydrofolate + Glycine + H2O <=> Tetrahydrofolate + L-Serine (R00945, EC 2.1.2.1). Catalysed by glycine hydroxymethyltransferase: P40081_35135.
Prunasin => Mandelonitrile. Prunasin + H2O <=> Mandelonitrile + D-Glucose (R02558, EC 3.2.1.21). Catalysed by beta-glucosidase: P40081_26865, P40081_33330, P40081_26065, P40081_27590, P40081_27730, P40081_27795, P40081_30475, P40081_08995, P40081_09015, P40081_01325; beta-glucosidase: P40081_27520, P40081_27595, P40081_27735, P40081_28135, P40081_26920.
Amygdalin => Prunasin. Prunasin + D-Glucose <=> Amygdalin + H2O (R02985, EC 3.2.1.21). Catalysed by beta-glucosidase: P40081_26865, P40081_33330, P40081_26065, P40081_27590, P40081_27730, P40081_27795, P40081_30475, P40081_08995, P40081_09015, P40081_01325; beta-glucosidase: P40081_27520, P40081_27595, P40081_27735, P40081_28135, P40081_26920.
Lotaustralin => (2R)-2-Hydroxy-2-methylbutanenitrile. Lotaustralin + H2O <=> (2R)-2-Hydroxy-2-methylbutanenitrile + beta-D-Glucose (R10039, EC 3.2.1.21). Catalysed by beta-glucosidase: P40081_26865, P40081_33330, P40081_26065, P40081_27590, P40081_27730, P40081_27795, P40081_30475, P40081_08995, P40081_09015, P40081_01325; beta-glucosidase: P40081_27520, P40081_27595, P40081_27735, P40081_28135, P40081_26920.
Linamarin => Acetone cyanohydrin. Linamarin + H2O <=> Acetone cyanohydrin + beta-D-Glucose (R10040, EC 3.2.1.21). Catalysed by beta-glucosidase: P40081_26865, P40081_33330, P40081_26065, P40081_27590, P40081_27730, P40081_27795, P40081_30475, P40081_08995, P40081_09015, P40081_01325; beta-glucosidase: P40081_27520, P40081_27595, P40081_27735, P40081_28135, P40081_26920.

Name of this pathway: Cyanoamino acid metabolism - Paenibacillus sp. FSL P4-0081
KEGG pathway paen00460
Class: Metabolism > Metabolism of other amino acids
